Croceibacter_0 (cgj-tang/MAMBO_MCMC_run): Fatty acid biosynthesis
Organism: an organism or community that the file does not name
38 reactions and 20 genes.
The model file names no subsystems; reactions are grouped by the subsystem or pathway that their identifiers have in BiGG, VMH, KEGG or MetaCyc, so a group may be only a fragment of its pathway.

reaction | equation | compartment | EC | gene rule | PMID
(3R)-3-Hydroxybutanoyl-[acyl-carrier-protein] hydro-lyase | D-3-Hydroxyhexanoyl-[acp] <-> H2O + (2E)-Hexenoyl-[acp] | cytosol_0 | 2.3.1.85, 2.3.1.86, 4.2.1.58 | (kb|g.381.peg.1738) or (kb|g.381.peg.192) | -
Hexanoyl-[acyl-carrier protein]:oxoacyl- and enoyl-reducing and | NADPH + H+ + (2E)-Hexenoyl-[acp] -> NADP + Hexanoyl-ACP | cytosol_0 | 1.3.1.10, 1.3.1.39, 2.3.1.85 | kb|g.381.peg.1901 | -
hexanoyl-[acyl-carrier protein]:malonyl-[acyl-carrier-protein] | H+ + Hexanoyl-ACP + Malonyl-acyl-carrierprotein- -> CO2 + 3-oxooctanoyl-acp + ACP | cytosol_0 | 2.3.1.179, 2.3.1.180, 2.3.1.41 | (((kb|g.381.peg.968) or (kb|g.381.peg.2375) or (kb|g.381.peg.808)) and ((kb|g.381.peg.313) or (kb|g.381.peg.2324) or (kb|g.381.peg.2189) or (kb|g.381.peg.2034))) or (kb|g.381.peg.1861) | -
(3R)-3-Hydroxyoctanoyl-[acyl-carrier-protein]:NADP+ oxidoreductase | NADP + (R)-3-Hydroxyoctanoyl-[acyl-carrier protein] <-> NADPH + H+ + 3-oxooctanoyl-acp | cytosol_0 | 1.1.1.100, 2.3.1.85, 2.3.1.86 | (kb|g.381.peg.566) or (kb|g.381.peg.2581) or (kb|g.381.peg.132) or (kb|g.381.peg.512) or (kb|g.381.peg.2178) or (kb|g.381.peg.1142) | -
dodecanoyl-[acyl-carrier-protein]:malonyl-[acyl-carrier-protein] | H+ + Dodecanoyl-ACP + Malonyl-acyl-carrierprotein- <-> CO2 + 3-oxotetradecanoyl-acp + ACP | cytosol_0 | 2.3.1.179, 2.3.1.180, 2.3.1.41 | (((kb|g.381.peg.968) or (kb|g.381.peg.2375) or (kb|g.381.peg.808)) and ((kb|g.381.peg.313) or (kb|g.381.peg.2324) or (kb|g.381.peg.2189) or (kb|g.381.peg.2034))) or (kb|g.381.peg.1861) | -
(3R)-3-Hydroxytetradecanoyl-[acyl-carrier-protein]:NADP+ | NADP + HMA <-> NADPH + H+ + 3-oxotetradecanoyl-acp | cytosol_0 | 1.1.1.100, 2.3.1.85, 2.3.1.86 | (kb|g.381.peg.566) or (kb|g.381.peg.2581) or (kb|g.381.peg.132) or (kb|g.381.peg.512) or (kb|g.381.peg.2178) or (kb|g.381.peg.1142) | -
acetyl-CoA:[acyl-carrier-protein] S-acetyltransferase | Acetyl-CoA + ACP <-> CoA + Acetyl-ACP | cytosol_0 | 2.3.1.179, 2.3.1.180, 2.3.1.38 | ((kb|g.381.peg.968) or (kb|g.381.peg.2375) or (kb|g.381.peg.808)) and ((kb|g.381.peg.313) or (kb|g.381.peg.2324) or (kb|g.381.peg.2189) or (kb|g.381.peg.2034)) | -
Acyl-[acyl-carrier-protein]:malonyl-[acyl-carrier-protein] | H+ + Malonyl-acyl-carrierprotein- + Acetyl-ACP <-> CO2 + Acetoacetyl-ACP + ACP | cytosol_0 | 2.3.1.179, 2.3.1.180, 2.3.1.41 | (((kb|g.381.peg.968) or (kb|g.381.peg.2375) or (kb|g.381.peg.808)) and ((kb|g.381.peg.313) or (kb|g.381.peg.2324) or (kb|g.381.peg.2189) or (kb|g.381.peg.2034))) or (kb|g.381.peg.1861) | -
(3R)-3-Hydroxybutanoyl-[acyl-carrier protein]:NADP+ oxidoreductase | NADP + (R)-3-Hydroxybutanoyl-[acyl-carrier protein] <-> NADPH + H+ + Acetoacetyl-ACP | cytosol_0 | 1.1.1.100, 2.3.1.85, 2.3.1.86 | (kb|g.381.peg.566) or (kb|g.381.peg.2581) or (kb|g.381.peg.132) or (kb|g.381.peg.512) or (kb|g.381.peg.2178) or (kb|g.381.peg.1142) | -
Hexanoyl-[acyl-carrier protein]:malonyl-CoA | NADH + H+ + (2E)-Hexenoyl-[acp] -> NAD + Hexanoyl-ACP | cytosol_0 | 1.3.1.9, 2.3.1.86 | kb|g.381.peg.448 | -
(3R)-3-Hydroxypalmitoyl-[acyl-carrier-protein] hydro-lyase | HMA <-> H2O + (2E)-Tetradecenoyl-[acp] | cytosol_0 | 2.3.1.85, 2.3.1.86, 4.2.1.59 | (kb|g.381.peg.1738) or (kb|g.381.peg.192) | -
Tetradecanoyl-[acyl-carrier protein]:malonyl-CoA | NADPH + H+ + (2E)-Tetradecenoyl-[acp] -> NADP + Myristoyl-ACP | cytosol_0 | 1.3.1.10, 2.3.1.85 | kb|g.381.peg.1901 | -
Tetradecanoyl-[acyl-carrier protein]:malonyl-CoA | NAD + Myristoyl-ACP <-> NADH + H+ + (2E)-Tetradecenoyl-[acp] | cytosol_0 | 1.3.1.9, 2.3.1.86 | kb|g.381.peg.448 | -
Tetradecanoyl-[acyl-carrier protein]:malonyl-[acyl-carrier-protein] | H+ + Myristoyl-ACP + Malonyl-acyl-carrierprotein- -> CO2 + 3-oxohexadecanoyl-acp + ACP | cytosol_0 | 2.3.1.179, 2.3.1.180, 2.3.1.41 | (((kb|g.381.peg.968) or (kb|g.381.peg.2375) or (kb|g.381.peg.808)) and ((kb|g.381.peg.313) or (kb|g.381.peg.2324) or (kb|g.381.peg.2189) or (kb|g.381.peg.2034))) or (kb|g.381.peg.1861) | -
(3R)-3-Hydroxypalmitoyl-[acyl-carrier-protein]:NADP+ oxidoreductase | NADP + R-3-hydroxypalmitoyl-acyl-carrierprotein- <-> NADPH + H+ + 3-oxohexadecanoyl-acp | cytosol_0 | 1.1.1.100, 2.3.1.85, 2.3.1.86 | (kb|g.381.peg.566) or (kb|g.381.peg.2581) or (kb|g.381.peg.132) or (kb|g.381.peg.512) or (kb|g.381.peg.2178) or (kb|g.381.peg.1142) | -
(3R)-3-Hydroxybutanoyl-[acyl-carrier-protein] hydro-lyase | (R)-3-Hydroxyoctanoyl-[acyl-carrier protein] <-> H2O + (2E)-Octenoyl-[acp] | cytosol_0 | 2.3.1.85, 2.3.1.86, 4.2.1.58 | (kb|g.381.peg.1738) or (kb|g.381.peg.192) | -
Octanoyl-[acyl-carrier protein]:malonyl-CoA | NADH + H+ + (2E)-Octenoyl-[acp] -> NAD + Octanoyl-ACP | cytosol_0 | 1.3.1.9, 2.3.1.86 | kb|g.381.peg.448 | -
Octanoyl-[acyl-carrier protein]:malonyl-[acyl-carrier-protein] | H+ + Octanoyl-ACP + Malonyl-acyl-carrierprotein- -> CO2 + 3-oxodecanoyl-acp + ACP | cytosol_0 | 2.3.1.179, 2.3.1.180, 2.3.1.41 | (((kb|g.381.peg.968) or (kb|g.381.peg.2375) or (kb|g.381.peg.808)) and ((kb|g.381.peg.313) or (kb|g.381.peg.2324) or (kb|g.381.peg.2189) or (kb|g.381.peg.2034))) or (kb|g.381.peg.1861) | -
(3R)-3-Hydroxydecanoyl-[acyl-carrier-protein]:NADP+ oxidoreductase | NADP + (R)-3-Hydroxydecanoyl-[acyl-carrier protein] <-> NADPH + H+ + 3-oxodecanoyl-acp | cytosol_0 | 1.1.1.100, 2.3.1.85, 2.3.1.86 | (kb|g.381.peg.566) or (kb|g.381.peg.2581) or (kb|g.381.peg.132) or (kb|g.381.peg.512) or (kb|g.381.peg.2178) or (kb|g.381.peg.1142) | -
Octanoyl-[acyl-carrier protein]:malonyl-CoA | NADPH + H+ + (2E)-Octenoyl-[acp] -> NADP + Octanoyl-ACP | cytosol_0 | 1.3.1.10, 1.3.1.39, 2.3.1.85 | kb|g.381.peg.1901 | -
(3R)-3-Hydroxyhexanoyl-[acyl-carrier-protein]:NADP+ oxidoreductase | NADP + D-3-Hydroxyhexanoyl-[acp] <-> NADPH + H+ + 3-Oxohexanoyl-[acp] | cytosol_0 | 1.1.1.100, 2.3.1.85, 2.3.1.86 | (kb|g.381.peg.566) or (kb|g.381.peg.2581) or (kb|g.381.peg.132) or (kb|g.381.peg.512) or (kb|g.381.peg.2178) or (kb|g.381.peg.1142) | -
(3R)-3-Hydroxybutanoyl-[acyl-carrier-protein] hydro-lyase | (R)-3-Hydroxybutanoyl-[acyl-carrier protein] <-> H2O + But-2-enoyl-[acyl-carrier protein] | cytosol_0 | 4.2.1.58 | (kb|g.381.peg.1738) or (kb|g.381.peg.192) | -
Butyryl-[acyl-carrier protein]:malonyl-CoA | NADH + H+ + But-2-enoyl-[acyl-carrier protein] -> NAD + Butyryl-ACP | cytosol_0 | 1.3.1.9, 2.3.1.86 | kb|g.381.peg.448 | -
butyryl-[acyl-carrier protein]:malonyl-[acyl-carrier-protein] | H+ + Butyryl-ACP + Malonyl-acyl-carrierprotein- -> CO2 + 3-Oxohexanoyl-[acp] + ACP | cytosol_0 | 2.3.1.179, 2.3.1.180, 2.3.1.41 | (((kb|g.381.peg.968) or (kb|g.381.peg.2375) or (kb|g.381.peg.808)) and ((kb|g.381.peg.313) or (kb|g.381.peg.2324) or (kb|g.381.peg.2189) or (kb|g.381.peg.2034))) or (kb|g.381.peg.1861) | -
Butyryl-[acyl-carrier protein]:malonyl-CoA | NADPH + H+ + But-2-enoyl-[acyl-carrier protein] -> NADP + Butyryl-ACP | cytosol_0 | 1.3.1.10 | kb|g.381.peg.1901 | -
(3R)-3-Hydroxydodecanoyl-[acyl-carrier-protein]:NADP+ oxidoreductase | NADP + D-3-Hydroxydodecanoyl-[acp] <-> NADPH + H+ + 3-oxododecanoyl-acp | cytosol_0 | 1.1.1.100, 2.3.1.85, 2.3.1.86 | (kb|g.381.peg.566) or (kb|g.381.peg.2581) or (kb|g.381.peg.132) or (kb|g.381.peg.512) or (kb|g.381.peg.2178) or (kb|g.381.peg.1142) | -
(3R)-3-Hydroxybutanoyl-[acyl-carrier-protein] hydro-lyase | (R)-3-Hydroxydecanoyl-[acyl-carrier protein] <-> H2O + (2E)-Decenoyl-[acp] | cytosol_0 | 2.3.1.85, 2.3.1.86, 4.2.1.58 | (kb|g.381.peg.1738) or (kb|g.381.peg.192) | -
Decanoyl-[acyl-carrier protein]:malonyl-CoA | NADPH + H+ + (2E)-Decenoyl-[acp] -> NADP + Decanoyl-ACP | cytosol_0 | 1.3.1.10, 2.3.1.85 | kb|g.381.peg.1901 | -
Decanoyl-[acyl-carrier protein]:malonyl-[acyl-carrier-protein] | H+ + Decanoyl-ACP + Malonyl-acyl-carrierprotein- -> CO2 + 3-oxododecanoyl-acp + ACP | cytosol_0 | 2.3.1.179, 2.3.1.180, 2.3.1.41 | (((kb|g.381.peg.968) or (kb|g.381.peg.2375) or (kb|g.381.peg.808)) and ((kb|g.381.peg.313) or (kb|g.381.peg.2324) or (kb|g.381.peg.2189) or (kb|g.381.peg.2034))) or (kb|g.381.peg.1861) | -
Decanoyl-[acyl-carrier protein]:malonyl-CoA | NADH + H+ + (2E)-Decenoyl-[acp] -> NAD + Decanoyl-ACP | cytosol_0 | 1.3.1.9, 2.3.1.86 | kb|g.381.peg.448 | -
Acetyl-CoA:carbon-dioxide ligase (ADP-forming) | ATP + Acetyl-CoA + H2CO3 <-> ADP + Phosphate + H+ + Malonyl-CoA | cytosol_0 | 6.4.1.2 | kb|g.381.peg.1330 | -
Palmitate:CoA ligase (AMP-forming) | ATP + CoA + H+ + Palmitate -> PPi + AMP + Palmitoyl-CoA | cytosol_0 | 6.2.1.3 | kb|g.381.peg.83 | -
(3R)-3-Hydroxypalmitoyl-[acyl-carrier-protein] hydro-lyase | R-3-hydroxypalmitoyl-acyl-carrierprotein- <-> H2O + (2E)-Hexadecenoyl-[acp] | cytosol_0 | 2.3.1.85, 2.3.1.86, 4.2.1.61 | (kb|g.381.peg.1738) or (kb|g.381.peg.192) | -
Hexadecanoyl-[acyl-carrier protein]:malonyl-CoA | NADH + H+ + (2E)-Hexadecenoyl-[acp] -> NAD + hexadecanoyl-acp | cytosol_0 | 1.3.1.9, 2.3.1.86 | kb|g.381.peg.448 | -
Hexadecanoyl-[acyl-carrier protein:malonyl-CoA | NADPH + H+ + (2E)-Hexadecenoyl-[acp] -> NADP + hexadecanoyl-acp | cytosol_0 | 1.3.1.10, 2.3.1.85 | kb|g.381.peg.1901 | -
(3R)-3-Hydroxybutanoyl-[acyl-carrier-protein] hydro-lyase | D-3-Hydroxydodecanoyl-[acp] <-> H2O + (2E)-Dodecenoyl-[acp] | cytosol_0 | 2.3.1.85, 2.3.1.86, 4.2.1.58 | (kb|g.381.peg.1738) or (kb|g.381.peg.192) | -
Dodecanoyl-[acyl-carrier protein]:malonyl-CoA | NADH + H+ + (2E)-Dodecenoyl-[acp] -> NAD + Dodecanoyl-ACP | cytosol_0 | 1.3.1.9, 2.3.1.86 | kb|g.381.peg.448 | -
Dodecanoyl-[acyl-carrier protein]: malonyl-CoA | NADPH + H+ + (2E)-Dodecenoyl-[acp] -> NADP + Dodecanoyl-ACP | cytosol_0 | 1.3.1.10, 1.3.1.39, 2.3.1.85 | kb|g.381.peg.1901 | -